Path2Models BMID000000141070: Carbon fixation in photosynthetic organisms
Organism: Sebaldella termitidis (strain ATCC 33386 / NCTC 11300)
18 reactions and 49 genes.
The model assigns no subsystems; reactions are grouped by the KEGG pathway of their KEGG reaction, so a group may be only a fragment of its pathway. Arrows are two-way because the pipeline did not curate directions.

reaction | equation | compartment | EC | gene rule | PMID
D-fructose-1,6-bisphosphate D-glyceraldehyde-3-phosphate-lyase (glycerone-phosphate-forming) | D-fructofuranose 1,6-bisphosphate(4-) <=> D-glyceraldehyde 3-phosphate + glycerone phosphate | intracellular | 4.1.2.13 | Sterm_0504 or Sterm_0657 or Sterm_2033 or Sterm_2749 or Sterm_2750 or Sterm_4019 or MetaCyc_GHLD_2043_MONOMER | -
D-glyceraldehyde-3-phosphate:NAD+ oxidoreductase (phosphorylating) | H(+) + NADH(2-) + 3-phosphonato-D-glyceroyl phosphate(4-) <=> D-glyceraldehyde 3-phosphate + NAD(+) + phosphate | intracellular | 1.2.1.12, 1.2.1.13, 1.2.1.59 | Sterm_0230 or MetaCyc_GHLD_236_MONOMER | -
D-glyceraldehyde-3-phosphate aldose-ketose-isomerase | glycerone phosphate <=> D-glyceraldehyde 3-phosphate | intracellular | 5.3.1.1 | Sterm_1122 or MetaCyc_GHLD_1131_MONOMER | -
Sedoheptulose-7-phosphate:D-glyceraldehyde-3-phosphate glycolaldehyde transferase | sedoheptulose 7-phosphate(2-) + D-glyceraldehyde 3-phosphate <=> D-xylulose 5-phosphate(2-) + D-ribose 5-phosphate | intracellular | 2.2.1.1 | Sterm_1467 or Sterm_1468 or Sterm_1547 or Sterm_3364 or Sterm_3365 or MetaCyc_GHLD_28_MONOMER or MetaCyc_GHLD_1477_MONOMER or MetaCyc_GHLD_1478_MONOMER or MetaCyc_GHLD_1557_MONOMER or MetaCyc_GHLD_3395_MONOMER or MetaCyc_GHLD_3396_MONOMER or MetaCyc_GHLD_3810_MONOMER or MetaCyc_GHLD_3816_MONOMER | -
D-ribose-5-phosphate aldose-ketose-isomerase | D-ribulose 5-phosphate(2-) <=> D-ribose 5-phosphate | intracellular | 5.3.1.20, 5.3.1.6 | Sterm_0652 or Sterm_2209 or Sterm_3431 or MetaCyc_GHLD_3462_MONOMER | -
D-Ribulose-5-phosphate 3-epimerase | D-xylulose 5-phosphate(2-) <=> D-ribulose 5-phosphate(2-) | intracellular | 5.1.3.1 | Sterm_2043 or Sterm_3837 or Sterm_4126 or MetaCyc_GHLD_2053_MONOMER or MetaCyc_GHLD_3072_MONOMER or MetaCyc_GHLD_3793_MONOMER or MetaCyc_GHLD_3882_MONOMER or MetaCyc_GHLD_4177_MONOMER | -
D-Fructose 6-phosphate:D-glyceraldehyde-3-phosphate glycolaldehyde transferase | D-xylulose 5-phosphate(2-) + D-erythrose 4-phosphate(2-) <=> D-glyceraldehyde 3-phosphate + beta-D-fructofuranose 6-phosphate(2-) | intracellular | 2.2.1.1 | Sterm_1467 or Sterm_1468 or Sterm_1547 or Sterm_3364 or Sterm_3365 or MetaCyc_GHLD_28_MONOMER or MetaCyc_GHLD_1477_MONOMER or MetaCyc_GHLD_1478_MONOMER or MetaCyc_GHLD_1557_MONOMER or MetaCyc_GHLD_3395_MONOMER or MetaCyc_GHLD_3396_MONOMER or MetaCyc_GHLD_3810_MONOMER or MetaCyc_GHLD_3816_MONOMER | -
D-glyceraldehyde-3-phosphate:NADP+ oxidoreductase (phosphorylating) | H(+) + 3-phosphonato-D-glyceroyl phosphate(4-) + NADPH <=> NADP(+) + D-glyceraldehyde 3-phosphate + phosphate | intracellular | 1.2.1.13, 1.2.1.59 | Sterm_0230 | -
(S)-Malate:NADP+ oxidoreductase(oxaloacetate-decarboxylating) | CO(2) + pyruvate + NADPH <=> NADP(+) + (S)-malate | intracellular | 1.1.1.38, 1.1.1.39, 1.1.1.40, 4.1.1.3 | MetaCyc_GHLD_1966_MONOMER | -
(S)-malate:NAD+ oxidoreductase (decarboxylating) | NAD(+) + (S)-malate <=> NADH(2-) + CO(2) + pyruvate | intracellular | 1.1.1.38, 1.1.1.39, 1.1.1.40, 4.1.1.3 | Sterm_1956 or MetaCyc_GHLD_1966_MONOMER | -
ATP:oxaloacetate carboxy-lyase (transphosphorylating;phosphoenolpyruvate-forming) | CO(2) + ADP + phosphoenolpyruvate <=> ATP + oxaloacetate | intracellular | 4.1.1.49 | - | -
L-Aspartate:2-oxoglutarate aminotransferase | oxaloacetate + L-glutamate <=> 2-oxoglutarate + L-aspartate(1-) | intracellular | 2.6.1.1 | Sterm_2238 or Sterm_3378 | -
L-Alanine:2-oxoglutarate aminotransferase | pyruvate + L-glutamate <=> 2-oxoglutarate + L-alanine zwitterion | intracellular | 2.6.1.2 | Sterm_2238 or Sterm_3378 | -
(S)-malate:NAD+ oxidoreductase | H(+) + NADH(2-) + oxaloacetate <=> NAD(+) + (S)-malate | intracellular | 1.1.1.299, 1.1.1.37, 1.1.1.38 | MetaCyc_GHLD_2687_MONOMER | -
ATP:pyruvate,phosphate phosphotransferase | pyruvate + ATP + phosphate <=> H(+) + diphosphate(3-) + AMP + phosphoenolpyruvate | intracellular | 2.7.9.1 | Sterm_2386 or MetaCyc_GHLD_2397_MONOMER | -
D-Fructose-1,6-bisphosphate 1-phosphohydrolase | H2O + D-fructofuranose 1,6-bisphosphate(4-) <=> beta-D-fructofuranose 6-phosphate(2-) + phosphate | intracellular | 3.1.3.11 | Sterm_2023 or Sterm_1715 or Sterm_1965 or MetaCyc_GHLD_2033_MONOMER | -
Sedoheptulose 1,7-bisphosphate D-glyceraldehyde-3-phosphate-lyase | D-erythrose 4-phosphate(2-) + glycerone phosphate <=> sedoheptulose 1,7-bisphosphate(4-) | intracellular | 4.1.2.-, 4.1.2.13 | Sterm_0504 or Sterm_0657 or Sterm_2033 or Sterm_2749 or Sterm_2750 or Sterm_4019 | -
ATP:3-phospho-D-glycerate 1-phosphotransferase | 3-phosphonato-D-glyceroyl phosphate(4-) + ADP <=> 3-phospho-D-glycerate + ATP | intracellular | 2.7.2.3 | Sterm_0229 or MetaCyc_GHLD_235_MONOMER | -

Genes: Sterm_0504, Sterm_0657, Sterm_2033, Sterm_2749, Sterm_2750, Sterm_4019, MetaCyc_GHLD_2043_MONOMER, Sterm_0230, MetaCyc_GHLD_236_MONOMER, Sterm_1122, MetaCyc_GHLD_1131_MONOMER, Sterm_2023, Sterm_1715, Sterm_1965, MetaCyc_GHLD_2033_MONOMER, Sterm_0229, MetaCyc_GHLD_235_MONOMER, Sterm_1467, Sterm_1468, Sterm_1547, Sterm_3364, Sterm_3365, MetaCyc_GHLD_28_MONOMER, MetaCyc_GHLD_1477_MONOMER, MetaCyc_GHLD_1478_MONOMER, MetaCyc_GHLD_1557_MONOMER, MetaCyc_GHLD_3395_MONOMER, MetaCyc_GHLD_3396_MONOMER, MetaCyc_GHLD_3810_MONOMER, MetaCyc_GHLD_3816_MONOMER, Sterm_0652, Sterm_2209, Sterm_3431, MetaCyc_GHLD_3462_MONOMER, Sterm_2043, Sterm_3837, Sterm_4126, MetaCyc_GHLD_2053_MONOMER, MetaCyc_GHLD_3072_MONOMER, MetaCyc_GHLD_3793_MONOMER, MetaCyc_GHLD_3882_MONOMER, MetaCyc_GHLD_4177_MONOMER, Sterm_2238, Sterm_3378, Sterm_2386, MetaCyc_GHLD_2397_MONOMER, Sterm_1956, MetaCyc_GHLD_1966_MONOMER, MetaCyc_GHLD_2687_MONOMER